Peptide metabolism in Yersinia enterocolitica subsp palearctica YE 150
Subsystem of AGORA2 Yersinia enterocolitica subsp palearctica YE 150, a genome-scale metabolic model of Yersinia enterocolitica subsp palearctica YE 150, version 2.01. It holds 18 reactions and 8 genes.

- L-alanyl-L-aspartate + H2O <=> L-alanine + L-aspartate in the cytosol. Hydrolysis of L-alanyl-L-aspartate (EC 3.4.11.23), encoded by (YE150_RS21655 or YE150_RS01195 or YE150_RS09285) or YE150_RS02920 or YE150_RS16870 or YE150_RS18010 or YE150_RS10425 or YE150_RS00295.
- L-alanyl-L-glutamine + H2O <=> L-alanine + L-glutamine in the cytosol. Hydrolysis of L-alanyl-L-glutamine (EC 3.4.11.23), encoded by (YE150_RS21655 or YE150_RS09285 or YE150_RS01195) or YE150_RS02920 or YE150_RS16870 or YE150_RS18010 or YE150_RS10425 or YE150_RS00295.
- L-alanyl-L-glutamate + H2O <=> L-alanine + L-glutamate in the cytosol. Hydrolysis of L-alanyl-L-glutamate (EC 3.4.11.23), encoded by (YE150_RS21655 or YE150_RS09285 or YE150_RS01195) or YE150_RS02920 or YE150_RS16870 or YE150_RS18010 or YE150_RS10425 or YE150_RS00295.
- L-alanylglycine + H2O <=> L-alanine + Glycine in the cytosol. Hydrolysis of L-alanylglycine (EC 3.4.11.23), encoded by (YE150_RS21655 or YE150_RS01195 or YE150_RS09285) or YE150_RS02920 or YE150_RS16870 or YE150_RS18010 or YE150_RS10425 or YE150_RS00295.
- L-alanyl-L-histidine + H2O <=> L-alanine + L-histidine in the cytosol. Hydrolysis of L-alanyl-L-histidine (EC 3.4.11.23), encoded by (YE150_RS09285 or YE150_RS01195 or YE150_RS21655) or YE150_RS02920 or YE150_RS16870 or YE150_RS18010 or YE150_RS10425 or YE150_RS00295.
- L-alanyl-L-leucine + H2O <=> L-alanine + L-leucine in the cytosol. Hydrolysis of L-alanyl-L-leucine (EC 3.4.11.23), encoded by (YE150_RS21655 or YE150_RS01195 or YE150_RS09285) or YE150_RS02920 or YE150_RS16870 or YE150_RS18010 or YE150_RS10425 or YE150_RS00295.
- L-alanyl-L-threonine + H2O <=> L-alanine + L-threonine in the cytosol. Hydrolysis of L-alanyl-L-threonine (EC 3.4.11.23), encoded by (YE150_RS21655 or YE150_RS01195 or YE150_RS09285) or YE150_RS02920 or YE150_RS16870 or YE150_RS18010 or YE150_RS10425 or YE150_RS00295.
- H2O + L-methionyl-L-alanine <=> L-alanine + L-methionine in the cytosol. Hydrolysis of L-methionyl-L-alanine (EC 3.4.11.23), encoded by (YE150_RS21655 or YE150_RS09285 or YE150_RS01195) or YE150_RS02920 or YE150_RS16870 or YE150_RS18010 or YE150_RS10425 or YE150_RS00295.
- Glycyl-L-methionine + H2O <=> Glycine + L-methionine in the cytosol. Hydrolysis of Glycyl-L-methionine (EC 3.4.11.23), encoded by (YE150_RS09285 or YE150_RS01195 or YE150_RS21655) or YE150_RS02920 or YE150_RS16870 or YE150_RS18010 or YE150_RS10425 or YE150_RS00295.
- Glycyl-L-asparagine + H2O <=> L-asparagine + Glycine in the cytosol. Hydrolysis of Glycyl-L-asparagine (EC 3.4.11.23), encoded by (YE150_RS21655 or YE150_RS09285 or YE150_RS01195) or YE150_RS02920 or YE150_RS16870 or YE150_RS18010 or YE150_RS10425 or YE150_RS00295.
- Glycyl-L-aspartate + H2O <=> L-aspartate + Glycine in the cytosol. Hydrolysis of Glycyl-L-aspartate (EC 3.4.11.23), encoded by (YE150_RS21655 or YE150_RS01195 or YE150_RS09285) or YE150_RS02920 or YE150_RS16870 or YE150_RS18010 or YE150_RS10425 or YE150_RS00295.
- Glycyl-L-glutamine + H2O <=> L-glutamine + Glycine in the cytosol. Hydrolysis of Glycyl-L-glutamine (EC 3.4.11.23), encoded by (YE150_RS21655 or YE150_RS01195 or YE150_RS09285) or YE150_RS02920 or YE150_RS16870 or YE150_RS18010 or YE150_RS10425 or YE150_RS00295.
- Glycyl-L-glutamate + H2O <=> L-glutamate + Glycine in the cytosol. Hydrolysis of Glycyl-L-glutamate (EC 3.4.11.23), encoded by (YE150_RS09285 or YE150_RS01195 or YE150_RS21655) or YE150_RS02920 or YE150_RS16870 or YE150_RS18010 or YE150_RS10425 or YE150_RS00295.
- Glycylleucine + H2O <=> Glycine + L-leucine in the cytosol. Hydrolysis of Glycylleucine (EC 3.4.11.2), encoded by (YE150_RS09285 or YE150_RS01195 or YE150_RS21655) or YE150_RS02920 or YE150_RS16870 or YE150_RS18010 or YE150_RS10425 or YE150_RS00295.
- Glycylphenylalanine + H2O <=> Glycine + L-phenylalanine in the cytosol. Hydrolysis of Glycylphenylalanine (EC 3.4.11.2), encoded by (YE150_RS09285 or YE150_RS01195 or YE150_RS21655) or YE150_RS02920 or YE150_RS16870 or YE150_RS18010 or YE150_RS10425 or YE150_RS00295.
- Glycylproline + H2O <=> Glycine + L-proline in the cytosol. Hydrolysis of Prolylglycine (EC 3.4.13.18), encoded by (YE150_RS09285 or YE150_RS01195 or YE150_RS21655) or YE150_RS02920 or YE150_RS16870 or YE150_RS18010 or YE150_RS10425 or YE150_RS00295.
- Glycyl-L-tyrosine + H2O <=> Glycine + L-tyrosine in the cytosol. Hydrolysis of Glycyl-L-tyrosine (EC 3.4.11.23), encoded by (YE150_RS09285 or YE150_RS01195 or YE150_RS21655) or YE150_RS02920 or YE150_RS16870 or YE150_RS18010 or YE150_RS10425 or YE150_RS00295.
- Gly-Cys + H2O => L-cysteine + Glycine in the cytosol. Gly-Cys aminopeptidase, encoded by (YE150_RS21655 or YE150_RS01195 or YE150_RS09285) or YE150_RS02920 or YE150_RS16870 or YE150_RS18010 or YE150_RS10425 or YE150_RS00295.